AGORA2 Escherichia coli TW14301: Exchange/demand reaction
Organism: Escherichia coli TW14301
571 reactions and 103 genes.

- ATP + Water => ADP + proton + hydrogenphosphate in the cytosol. Demand for ATP, Cytosolic, no gene assigned.
- => DNA replication in the cytosol. DNA replication, encoded by unknown genes and ECTW14301_RS23220 and ECTW14301_RS03525 and ECTW14301_RS07030 and ECTW14301_RS02395 and ECTW14301_RS10740 and ECTW14301_RS06815 and unknown genes and ECTW14301_RS21655 and ECTW14301_RS17690 and ECTW14301_RS02985 and ECTW14301_RS03535 and unknown gene and (ECTW14301_RS01695 or ECTW14301_RS24280) and unknown gene and ECTW14301_RS20905 and unknown gene and ECTW14301_RS09885 and ECTW14301_RS06960 and ECTW14301_RS03520 and ECTW14301_RS16045.
- => Protein biosynthesis in the cytosol. Protein biosynthesis, encoded by ECTW14301_RS03515 and ECTW14301_RS05775 and ECTW14301_RS04025 and ECTW14301_RS05685 and ECTW14301_RS05655 and ECTW14301_RS14320 and ECTW14301_RS09930 and ECTW14301_RS05665 and ECTW14301_RS13935 and ECTW14301_RS05760 and ECTW14301_RS02150 and ECTW14301_RS06045 and ECTW14301_RS05660 and ECTW14301_RS08990 and (ECTW14301_RS05750 or ECTW14301_RS22585) and ECTW14301_RS05740 and ECTW14301_RS05720 and ECTW14301_RS05710 and ECTW14301_RS19540 and ECTW14301_RS06820 and ECTW14301_RS06335 and ECTW14301_RS08975 and ECTW14301_RS05610 and ECTW14301_RS05730 and ECTW14301_RS05650 and ECTW14301_RS05735 and ECTW14301_RS04355 and ECTW14301_RS23970 and ECTW14301_RS02145 and unknown gene and ECTW14301_RS20895 and ECTW14301_RS06230 and ECTW14301_RS05705 and ECTW14301_RS0124695 and ECTW14301_RS23290 and ECTW14301_RS05645 and ECTW14301_RS09435 and ECTW14301_RS05670 and ECTW14301_RS04350 and ECTW14301_RS00980 and ECTW14301_RS0127280 and ECTW14301_RS00730 and ECTW14301_RS05755 and ECTW14301_RS13940 and ECTW14301_RS05605 and ECTW14301_RS00990 and ECTW14301_RS05715 and unknown gene and ECTW14301_RS19365 and ECTW14301_RS13945 and unknown gene and ECTW14301_RS11460 and ECTW14301_RS02140 and ECTW14301_RS05700 and unknown gene and ECTW14301_RS05695 and ECTW14301_RS04030 and ECTW14301_RS05805 and ECTW14301_RS00985 and ECTW14301_RS05680 and ECTW14301_RS05725 and ECTW14301_RS06040 and unknown gene and ECTW14301_RS21370 and ECTW14301_RS05765 and ECTW14301_RS08665 and ECTW14301_RS13930 and ECTW14301_RS13925 and ECTW14301_RS13180 and ECTW14301_RS05690 and ECTW14301_RS05435 and ECTW14301_RS06235 and ECTW14301_RS17740 and ECTW14301_RS13130 and ECTW14301_RS05675 and (ECTW14301_RS02390 or ECTW14301_RS22580 or ECTW14301_RS18310) and (ECTW14301_RS07680 or ECTW14301_RS01340).
- => RNA transcription in the cytosol. RNA transcription, encoded by unknown gene and ECTW14301_RS02135 and ECTW14301_RS05770 and ECTW14301_RS06865 and ECTW14301_RS02130 and ECTW14301_RS06810 and ECTW14301_RS09155 and unknown gene and ECTW14301_RS06315 and unknown gene and ECTW14301_RS03510 and ECTW14301_RS08985 and ECTW14301_RS10290.
Boundary reactions, cytosol, leaves the system: 4-Hydroxy-benzyl alcohol; 5-deoxyribose; 5-Methylthio-D-ribose; S-Adenosyl-4-methylthio-2-oxobutanoate; glycolaldehyde; Hydroquinone; Sodium; Biotin; 5-Deoxyadenosine; glycine betaine; KDO(2)-lipid IV(A) with laurate; [ThiS protein].
Boundary reactions, cytosol, both ways: 4,5-dihydroxy-2,3-pentanedione; Produced biomass; Peptidoglycan polymer (n-1 subunits); 5,6-Dimethylbenzimidazole; Sulfur; Thiocarboxy-[ThiS protein].
Boundary reactions, extracellular space, both ways: 1,5-Diaminopentane; 1-hydroxy S-ibuprofen; 1-hydroxy S-ibuprofen-glucuronide; 1-OH-midazolam-glucuronide; 1-OH-midazolam; 2-Dehydro-3-deoxy-D-gluconate; 2-Demethylmenaquinone 8; 2-hydroxy-atorvastatin-acid / ortho-hydroxy-atorvastatin acid; 2-hydroxy-atorvastatin-acyl-glucuronide; 2-hydroxy-atorvastatin-lactone / ortho-hydroxy-atorvastatin lactone; 2-hydroxy-atorvastatin-lactone-glucuronide; 2-hydroxy-S-ibuprofen; 2-hydroxy S-ibuprofen-glucuronide; 2-Oxobutanoate; 2-Hydroxycarbamazepine; 2-Hydroxy Carbamazepine Glucuronide; 2-Hydroxymetronidazole; 2-Hydroxymetronidazole Glucuronide; L-dopa; 3-hydroxy S-ibuprofen; 3-hydroxy S-ibuprofen-glucuronide; 3-methoxy-acetaminophen; 3-Hydroxycarbamazepine; 3-Hydroxy Carbamazepine Glucuronide; 3-Hydroxydesloratadine; 3-Hydroxydesloratadine Glucuronide; 3-Hydroxy N-Desethylamiodarone (3-Hydroxy_MDEA) (M8); 3-Hydroxy N-Desethylamiodarone Glucuronide (3-Hydroxy_MDEA_Glc) (M15); 3-Hydroxymorphinan; 3-Hydroxymorphinan O-Glucuronide; 4-Aminobutanoate; 4-Aminobenzoate; 4-Dehydroxytempol; 4-Dehydroxytempol 1-O-Glucuronide; 4-OH-midazolam-glucuronide; 4-Hydroxydiclofenac; 4-Hydroxydiclofenac Glucuronide; 4-Hydroxybenzyl Ketoprofen; 4-Hydroxybenzyl Ketoprofen Glucuronide; 4-Hydroxy Levamisole (M1); 4-Hydroxy Levamisole Glucuronide; 4-Hydroxymethamphetamine; 4-Hydroxymethamphetamine Glucuronide; 4-Hydroxypropanolol; 4-Hydroxypropranolol Glucuronide; 4-Hydroxytriazolam; 4-Hydroxy Triazolam Glucuronide; 4-Hydroxyvoriconazole; 4-Hydroxyvoriconazole Glucuronide; 4-OH-midazolam; 5-Aminosalicylic Acid (Mesalamine); 5-Fluorouracil; 5-Methyltetrahydrofolate; 5-Hydroxy-Sulfapyridine; 5-Hydroxy-Sulfapyridine-O-Glucuronide; 5-hydroxy-fluvastatin; 5-hydroxy-fluvastatin-glucuronide; 6-beta-OH-gliclazide; 6-beta-OH-gliclazide-glucuronide; 6-hydroxy-fluvastatin; 6-hydroxy-fluvastatin-glucuronide; 7-Aminoclonazepam; 7-beta-OH-gliclazide; 7-beta-OH-gliclazide-glucuronide; 7-Dehydrochenodeoxycholate; 3alpha,12alpha-Dihydroxy-7-oxo-5beta-cholanate; 7-hydroxy-Efavirenz; 7-hydroxy-Efavirenz Glucuronide; 8,14-Dihydroxyefavirenz; 8,14-Dihydroxyefavirenz Glucuronide; 8-hydroxy-Efavirenz; 8-hydroxy-Efavirenz Glucuronide; chenodeoxycholate; L-cysteate(1-); N-Hydroxylated Phenacetin; N-Hydroxylated Phenacetin Glucuronide; R-6-Hydroxywarfarin; R-6-Hydroxywarfarin Glucuronate; R-7-Hydroxywarfarin; R-7-Hydroxy Warfarin Glucuronate; R-8-Hydroxywarfarin; R-8-Hydroxywarfarin Glucuronate; S-4-Hydroxywarfarin; S-4-Hydroxywarfarin Glucuronate; S-6-Hydroxywarfarin; S-6-Hydroxywarfarin Glucuronate; Acetate; N-Acetyl-5-Aminosalicylic Acid; Acetyl 4-Aminobenzoylglycine; Acetyl 4-Aminobenzoylglycine Glucuronide; Acetaldehyde; N-acetyl-D-glucosamine; N-Acetylisoniazid; acetaminophen/ paracetamol; Acetaminophen Glucuronide; Acetaminophen glucuronide; Adenosine; Adenosylcobalamin; 2-Oxoglutarate; D-alanine; L-alanine; L-alanyl-L-aspartate; L-alanyl-L-glutamine; L-alanyl-L-glutamate; L-alanylglycine; L-alanyl-L-histidine; L-alanyl-L-leucine; L-alanyl-L-threonine; Allantoin; 4-Hydroxyalprazolam; 4-Hydroxyalprazolam Glucuronide; Alpha-Hydroxyalprazolam; Alpha-Hydroxyalprazolam Glucuronide; Desmethylalfentanil (AM14); Desmethylalfentanil Glucuronide (AM14 Glucuronide); AM1c (cyclosporine); AM1c-glucuronide (cyclosporine); N-(4-Hydroxyphenyl)Propanamide (AM5); N-(4-Hydroxyphenyl)Propanamide Glucuronide (AM5 Glucuronide); Desmethylnoralfentanil (AM6); Desmethylnoralfentanil Glucuronide (AM6 Glucuronide); Amiodarone; Carboxylamiodarone (M12); Carboxylamiodarone Glucuronide (M19); Amiodarone Glucuronide (M16); 4-Aminobenzoylglycine; 4-Aminobenzoylglycine Glucuronide; Oxidation Product Of M3 M6; Amantadine M6 Glucuronide; 7-Amino Nitrozepam; L-arabinose; Arbutin; L-arginine; L-asparagine; arsenite; arsenate; L-aspartate; atorvastatin-acid; atorvastatin-acyl-glucuronide / G2; atorvastatin-ether-glucuronide -G1; atorvastatin-lactone; atorvastatin-lactone-ether-glucuronide / G3; (Bis-(P-Hydroxyphenyl)-Pyridyl-2-Methane; Bis-(P-Hydroxy-Phenyl)-Pyridyl-2-Methane Glucuronide; BILR 355; BILR M10; BILR M12; BILR M14; BILR M15; BILR M16.
Boundary reactions, extracellular space, both ways: BILR M7; Bosentan; Bosentan Glucuronide; Biotin; butanesulfonate; benzoate; Benzoic Acid Glucuronide; Benzamide; calcium(2+); S-carboxy ibuprofen; S-carboxy ibuprofen glucuronide; Cob(I)alamin; Cob(II)alamin; Carbamazepine; Carbamazepine Glucuronide; Cadmium; CD6168; CD6168 Glucuronide; L-cysteinylglycine; Chloramphenicol; Chloramphenicol 3-Glucuronide; Choline; Cholate; Citrate; Chloride; Celecoxib; Carboxycelecoxib; Carboxycelecoxib Glucuronide; Celecoxib Glucuronide; Clopidogrel Carboxylic Acid; Clopidogrel Acyl-Beta-D-Glucuronide; Carbon dioxide; Co2+; L-Carnitine; cerivastatin-M1; cerivastatin-M23; cytosine; crotonobetaine; Cu2+; cerivastatin-M1-glucuronide; cerivastatin-M23-glucuronide; Cyanate; Cytidine; Clonazepam; Deaminated Amiodarone (M5); Deaminated Amiodarone Glucuronide (M14); 2-deoxyadenosine; Diclofenac; Diclofenac Acyl Glucuronide; Deoxycytidine; Di-N-Desethylamiodarone (DDEA); Di-N-Desethylamiodarone Glucuronide Conjugate (DDEA_Glc); Desmethylastemizole; Desmethylastemozole Glucuronide; Gemcitabine; 2,2-Difluorodeoxyuridine; Deoxyguanosine; 5,6-Dihydro-5-fluorouracil; 2,3-dihydroxicinnamic acid; 3-(2,3-Dihydroxyphenyl)propanoate; Digoxin; Digoxin 16-Glucuronide; Deoxyinosine; Deleobuvir; Deleobuvir Glucuronide; Dimethylamine; Dimethyl sulfide; Dimethyl sulfoxide; 5-O-Desmethyl Donepezil; 6-O-Desmethyldonepezil; Donepezil Metabolite M11; Donepezil Metabolite M12; Donepezil Metabolite M13; Donepezil Metabolite M14; Donepezil Metabolite M9; Etravarine Dihydroxylated (M4, M5, M6); Etravarine Dihydroxylated Glucuronide; Dihydroxyvoriconazole; Dihydroxyvoriconazole Glucuronide; Dopamine; 2-deoxy-D-ribose; Deoxyuridine; Dextrorphan; Dextrorphan O-Glucuronide; Efavirenz; Efavirenz Glucuronide; Eltrombopag; Eltrombopag Glucuronide (M2); Eltrombopag M3 (Glucuronide Conjugate); Eltrombopag M4 (Glucuronide Conjugate); Estradiol c; 17beta-estradiol 3-glucosiduronic acid; Estriol c; 16-Glucuronide-estriol; Estrone cytosol; estrone 3-glucosiduronic acid; Ethanolamine; ethanesulfonate; Ethanol; Ezetimibe; Ezetimibe Glucuronide; formaldehyde; 5-Fluorocytosine; Fe2+; Fe3+; Ferrichrome; Folate; Formate; D-Fructose; D-Fructuronate; L-Fucose 1-phosphate; Fumarate; fluvastatin; fluvstatin-glucuronide; des-isopropyl-dihydro-fluvastatin-tetranor; des-isopropyl-dihydro-fluvastatin-tetranor-glucuronide; D-Glucose 6-phosphate; D-Galactose; D-Galactarate; D-Galactonate; galactitol; D-Galacturonate; D-Glucosamine; gamma-butyrobetaine; glucuronide-conjugate of 3-methoxy-acetaminophen; D-glucose; D-gluconate; D-glucarate(2-); D-glucuronate; L-glutamine; Galantamine; Galantamine Glucuronide; L-glutamate; Glycine; Glycyl-L-asparagine; Glycyl-L-aspartate; glycine betaine; Glycerol; Glycerol 3-phosphate; Gly-Cys; Glycyl-L-glutamine; Glycyl-L-glutamate; Glycylleucine; Glycyl-L-methionine; Glycylphenylalanine; Glycylproline; Glycyl-L-tyrosine; Gemfibrozil; Gemfibrozil 1-O-Beta-Glucuronide; Gemfibrozil M1 (4-Ring Hydroxylated Metabolite).
Boundary reactions, extracellular space, both ways: Gemfibrozil M2 (Benzyl Alcohol Metabolite); Gemfibrozil M3 (Benzoic Acid Metabolite); M3 Glucuronide; M2 Glucuronide; M1 Glucuronide; Guanosine; glucuronide-thiomethyl-acetaminophen conjugate; proton; Hydrogen; Water; Hexadecanoate (n-C16:0); hexanesulfonate; Hg2+; L-histidine; Hesperetin; Hesperetin 3,7-Diglucuronide; Hesperetin 3-O-Glucuronide (Aglycone Of Hesperidin); Hesperetin 3-O-Sulfate; Hesperetin 3-O-Glucuronide 7-Sulfate; Hesperetin 7-O-Glucuronide (Aglycone Of Hesperidin); Hesperetin 7-O-Sulfate; Hesperetin 7-O-Glucuronide 3-Sulfate; Hypoxanthine; ibuprofen-S; ibuprofen acyl glucuronide; L-Idonate; L-isoleucine; Indomethacin; Indomethacin Glucuronide; indole-3-acetate; Indole; Inosine; Indinavir; Indanyl Glucuronide M1; Isethionic acid; Isoniazid; Isosorbide 5-Mononitrate; Isosorbide 5-Mononitrate 2-Beta-D-Glucuronide; potassium; Ketoprofen (2-(3-Benzoylphenyl)Propionic Acid); Ketoprofen Glucuronide; D-lactate; L-lactate; Lactulose; Lactose; L-leucine; Losartan-E3174/ losartan-M6; Losartan; Losartan-N1-glucuronide; Losartan-M4 (glucuronide derivative); Losartan-N2-glucuronide / Losartan-M7; L-lysine; L-malate; Maltose; Maltohexaose; maltotriose; D-Mannose; D-Mannose 6-phosphate; mannotriose (beta-1,4); Midazolam; Midazolam Glucuronide; Midazolam-Glucuronide; Melibiose; methanol; D-Methionine; L-methionine; L-methionyl-L-alanine; L-methionine-R-sulfoxide; L-Methionine Sulfoxide; magnesium; Misonidazole; Misonidazole Glucuronide; Mn2+; D-Mannitol; 3-(n-Morpholino)Propanesulfonic Acid; Menaquinone 7; Menaquinone 8; Morphine; Morphine 3-Glucuronide; Morphine 6-Glucuronide; methanesulfonate; Metronidazole; Metronidazole Beta-D-Glucuronide; Sodium; Nicotinate; Nicotinamide; Nitrosochloramphenicol; Ammonium; NMN; Nitrite; Nitrate; Nisoldipine (M5); Nisoldipine (M5) Glucuronide; Norverapamil; Norverapamil Glucuronide; Nitrazepam, Benzalin, Neozepam; O2; octadecanoate (n-C18:0); O-Desmethylepigalantamine; O-Desmethylepigalantamine Glucuronide; O-Desmethylgalantamine; O-Desmethylgalantamine Glucuronide; Etravarine Monohydroxylated (M1, M2, M3); Etravarine Monohydroxylated Glucuronide (M7); P-Hydroxyphenobarbital; Phenobarbital O-Glucuronide; Ornithine; phenylacetate; Lead; p-Cresol; L-phenylalanine; Protoheme; p-hydroxyphenylpropionic acid; 3-(3-Hydroxyphenyl)Propionate Glucuronide; Phenacetin Glucuronide; hydrogenphosphate; Pimelate; (R)-Pantothenate; Propionate; Diphosphate; Phenylpropanoate; L-proline; Probenecid; Probenecid Acyl Beta-D-Glucuronide; Prontosil; Prontosil Glucuronide; Propranolol; Propranolol Glucuronide; Paroxetine Mi; Paroxetine Mii; Paroxetine Mii Glucuronide; Paroxetine Mi Glucuronide; Putrescine; pitavastatin; pitavastatin-glucuronide; pravastatin; pravastatin glucuronide; Pyridoxamine; Pyridoxal; Pyridoxine; Ubiquinone-8; R406; Lactam N-Glucuronide Of R406; R529; Glucuronide R529; R788 (Fostamatinib); Regorafenib; regorafenib-N-ß-glucuronide; Repaglinide; Repaglinide Acyl-Beta-D-Glucuronide.
Boundary reactions, extracellular space, both ways: D-ribose; Riboflavin; SKF 104557 (N-Despropyl Ropinirole); SKF 104557 Carbamyl Glucuronide; SKF 96990; SKF 96990 Glucuronide; Hydroxy Ropinirole; SKF 89124 Glucuronide; rosuvastatin; rosuvastatin-glucuronide; Salicin; Sb-611855 (Intermediate Of M3); Sb_Y (Intermediate Of M4); D-glucitol; SCH 488128; SCH 57871; SCH 57871 Glucuronide; selenate; selenite; D-serine; L-serine; Nw 1689 (N-Dealkylated Safinamide); Nw 1689 Acyl Glucuronide; Sulfathiazole; Sulfathiazole Glucuronide; Siroheme; simvastatin-acyl-glucuronide; 2-Sulfamoylacetylphenol; 2-Sulfamoylacetylphenol Glucuronide; simvastatin dihydroxy acid form; SN-38; SN38 glucuronide; sulfate; Spermidine; Sulfinpyrazone; Sulfinpyrazone Glucuronide; Sulfinpyrazone Sulfone; Sulfinpyrazone Sulfone Glucuronide; Sitagliptin; Sitagliptin M3 (Ether Glucuronide Conjugate Of A Hydroxylated Derivative); Sitagliptin M4 (N-Carbomyl Glucuronide Conjugate); Succinate; Sucrose; sulfoacetate; D-Tagaturonate; N-(2-Methyl-3-Chlorophenyl)-Anthranilic Acid; Taurine; Troglitazone; Troglitazone Glucuronide; 5,6,7,8-Tetrahydrofolate; Thiamin; L-threonine; thiomethyl-sulphoxide-conjugate-acetaminophen; Thymidine; Tolfenamic Acid; Tolfenamic Acid 1A; Tolfenamic Acid 1B; Tolfenamic Acid 1X; Tolfenamic Acid 2; Tolfenamic Acid 2A; Tolfenamic Acid 3; Tolfenamic Acid 4; N-(2-Hydroxymethyl-3-Chlorophenyl)-Anthranilic Acid; N-(2-Hydroxymethyl-3-Chloro-4-Hydroxyphenyl)-Anthranilic Acid; N-(2-Formyl-3-Chlorophenyl) Anthranilic Acid; N-(2-Methyl-3- Chloro-4-Hydroxyphenyl)-Anthranilic Acid; Tolfenamic Acid M4A; N-(2-Methyl-3-Chloro-5-Hydroxyphenyl)-Anthranilic Acid; Tolfenamic Acid M5A; Tolfenamic Acid M5B; N-(2-Carboxy-3-Chlorophenyl)-Anthranilic Acid; N-(2-Methyl-3-Chloro-4-Metoxyphenyl)-Anthranilic Acid; Telmisartan; Telmisartan Glucuronide; trimethylamine; thiomethyl-conjugate-acetaminophen; Trimethylamine N-oxide; Tolcapone; Tolcapone N-Acetyl Amino Metabolite; Tolcapone N-Acetyl Amino Glucuronide; Tolcapone Amine Derivative; Tolcapone Amine Glucuronide; Tolcapone 3-Beta-D-Glucuronide; Tempol 1-O-Glucuronide And 4-O-Glucoside; Tempol 4-O-Glucoside; Tempol 4-O-Glucuronide; Tempol Hydroxylamine; Trehalose; L-tryptophan; thiomethyl-sulphoxide-acetaminophen-glucuronide; thiosulfate(2-); tetradecanoate (n-C14:0); L-tyrosine; uracil; Uridine; L-valine; Xanthine; aldehydo-D-xylose; Zinc.

Genes: ECTW14301_RS23220, ECTW14301_RS03525, ECTW14301_RS07030, ECTW14301_RS02395, ECTW14301_RS10740, ECTW14301_RS06815, ECTW14301_RS21655, ECTW14301_RS17690, ECTW14301_RS02985, ECTW14301_RS03535, ECTW14301_RS01695, ECTW14301_RS24280, ECTW14301_RS20905, ECTW14301_RS09885, ECTW14301_RS06960, ECTW14301_RS03520, ECTW14301_RS16045, ECTW14301_RS03515, ECTW14301_RS05775, ECTW14301_RS04025, ECTW14301_RS05685, ECTW14301_RS05655, ECTW14301_RS14320, ECTW14301_RS09930, ECTW14301_RS05665, ECTW14301_RS13935, ECTW14301_RS05760, ECTW14301_RS02150, ECTW14301_RS06045, ECTW14301_RS05660, ECTW14301_RS08990, ECTW14301_RS05750, ECTW14301_RS22585, ECTW14301_RS05740, ECTW14301_RS05720, ECTW14301_RS05710, ECTW14301_RS19540, ECTW14301_RS06820, ECTW14301_RS06335, ECTW14301_RS08975, ECTW14301_RS05610, ECTW14301_RS05730, ECTW14301_RS05650, ECTW14301_RS05735, ECTW14301_RS04355, ECTW14301_RS23970, ECTW14301_RS02145, ECTW14301_RS20895, ECTW14301_RS06230, ECTW14301_RS05705, ECTW14301_RS0124695, ECTW14301_RS23290, ECTW14301_RS05645, ECTW14301_RS09435, ECTW14301_RS05670, ECTW14301_RS04350, ECTW14301_RS00980, ECTW14301_RS0127280, ECTW14301_RS00730, ECTW14301_RS05755, ECTW14301_RS13940, ECTW14301_RS05605, ECTW14301_RS00990, ECTW14301_RS05715, ECTW14301_RS19365, ECTW14301_RS13945, ECTW14301_RS11460, ECTW14301_RS02140, ECTW14301_RS05700, ECTW14301_RS05695, ECTW14301_RS04030, ECTW14301_RS05805, ECTW14301_RS00985, ECTW14301_RS05680, ECTW14301_RS05725, ECTW14301_RS06040, ECTW14301_RS21370, ECTW14301_RS05765, ECTW14301_RS08665, ECTW14301_RS13930, ECTW14301_RS13925, ECTW14301_RS13180, ECTW14301_RS05690, ECTW14301_RS05435, ECTW14301_RS06235, ECTW14301_RS17740, ECTW14301_RS13130, ECTW14301_RS05675, ECTW14301_RS02390, ECTW14301_RS22580, ECTW14301_RS18310, ECTW14301_RS07680, ECTW14301_RS01340, ECTW14301_RS02135, ECTW14301_RS05770, ECTW14301_RS06865, ECTW14301_RS02130, ECTW14301_RS06810, ECTW14301_RS09155, ECTW14301_RS06315, ECTW14301_RS03510, ECTW14301_RS08985, ECTW14301_RS10290